Histidine metabolism in an organism or community that the file does not name
Subsystem of LUCA (jnsturgis/LUCA_model), a genome-scale metabolic model of an organism or community that the file does not name. It holds 10 reactions.
The model file names no subsystems; reactions are grouped by the subsystem or pathway that their identifiers have in BiGG, VMH, KEGG or MetaCyc, so a group may be only a fragment of its pathway.

- ATP + 5-Phospho-alpha-D-ribose 1-diphosphate => 1-(5-Phospho-D-ribosyl)-ATP + Diphosphate in the compartment i. KEGG R01071, no gene assigned.
- 1-(5-Phospho-D-ribosyl)-ATP + H2O => Phosphoribosyl-AMP + Diphosphate in the compartment i. KEGG R04035, no gene assigned.
- Phosphoribosyl-AMP + H2O => 5-(5-Phospho-D-ribosylaminoformimino)-1-(5-phosphoribosyl)-imidazole-4-carboxamide in the compartment i. KEGG R04037, no gene assigned.
- 5-(5-Phospho-D-ribosylaminoformimino)-1-(5-phosphoribosyl)-imidazole-4-carboxamide => N-(5'-Phospho-D-1'-ribulosylformimino)-5-amino-1-(5''-phospho-D-ribosyl)-4-imidazolecarboxamide in the compartment i. KEGG R04640, no gene assigned.
- N-(5'-Phospho-D-1'-ribulosylformimino)-5-amino-1-(5''-phospho-D-ribosyl)-4-imidazolecarboxamide + L-Glutamine => D-erythro-1-(Imidazol-4-yl)glycerol 3-phosphate + 1-(5'-Phosphoribosyl)-5-amino-4-imidazolecarboxamide + L-Glutamate in the compartment i. KEGG R04558, no gene assigned.
- 3-(Imidazol-4-yl)-2-oxopropyl phosphate + L-Glutamate => L-Histidinol phosphate + 2-Oxoglutarate in the compartment i. KEGG R03243, no gene assigned.
- L-Histidinol phosphate + H2O => L-Histidinol + Orthophosphate in the compartment i. KEGG R03013, no gene assigned.
- L-Histidinol + NAD+ => L-Histidinal + NADH + H+ in the compartment i. KEGG R03012, no gene assigned.
- L-Histidinal + H2O + NAD+ => L-Histidine + NADH + H+ in the compartment i. KEGG R01163, no gene assigned.
- D-erythro-1-(Imidazol-4-yl)glycerol 3-phosphate => 3-(Imidazol-4-yl)-2-oxopropyl phosphate + H2O in the compartment i. KEGG R03457, no gene assigned.